Achromobacter xylosoxidans GCA_023703405.1 (cristalzucsd/Achromobacter_xylosoxidans): Nitrogen metabolism
Organism: Achromobacter xylosoxidans
17 reactions and 18 genes.
The model file names no subsystems; reactions are grouped by the subsystem or pathway that their identifiers have in BiGG, VMH, KEGG or MetaCyc, so a group may be only a fragment of its pathway.

reaction | equation | compartment | EC | gene rule | PMID
NODOy: Nitric oxide dioxygenase | 2 O2 + 2 Nitric oxide + NADPH → H+ + NADP+ + 2 Nitrate | cytoplasm | 1.14.12.17 | G_MCM2574904__46__1 | -
NITR: Nitrate reductase (NADH) | H+ + NADH + Nitrate ⇌ NAD+ + H2O + Nitrite | cytoplasm | 1.7.1.2 | G_MCM2570296__46__1 and G_MCM2570296__46__1 | -
NTRIR2y: Nitrate reductase (NADH) | 5 H+ + 3 NADPH + Nitrite ⇌ Ammonium + 3 NADP+ + 2 H2O | cytoplasm | 1.7.1.4 | G_MCM2570298__46__1 and G_MCM2570297__46__1 | -
NODOx: Nitric oxide dioxygenase | 2 O2 + 2 Nitric oxide + NADH → H+ + NAD+ + 2 Nitrate | cytoplasm | 1.14.12.17 | G_MCM2574904__46__1 | -
PEAMNOpp: Phenethylamine oxidase | Phenethylamine + H2O + O2 → Ammonium + Phenylacetaldehyde + Hydrogen peroxide | periplasm | 1.4.3.4, 1.4.3.22, 1.4.3.21, 1.4.3.6 | - | -
NO3R1bpp: Nitrate reductase (Ubiquinol-8) | H2O [periplasm] + Nitrite [periplasm] + Ubiquinone-8 [cytoplasm] ⇌ Ubiquinol-8 [cytoplasm] + Nitrate [periplasm] | several | - | - | -
FORA: Formamidase | H2O + Formamide → Ammonium + Formate | cytoplasm | 3.5.1.49 | G_MCM2575462__46__1 | -
UREASE: Urea carboxylase | Urea + ATP + Bicarbonate ⇌ H+ + ADP + Phosphate + Allophanate | cytoplasm | 6.3.4.6 | G_MCM2570446__46__1 | -
ALPHNH: Allophanate hydrolase | 3 H+ + H2O + Allophanate ⇌ 2 Ammonium + 2 CO2 | cytoplasm | 3.5.1.54 | ((G_MCM2574511__46__1 or G_MCM2572679__46__1) and (G_MCM2572678__46__1 or G_MCM2574510__46__1)) or G_MCM2570445__46__1 | -
NHFRBO: NADH:flavorubredoxin oxidoreductase | H+ + 2 Nitric oxide + NADH → NAD+ + Nitrous oxide + H2O | cytoplasm | 1.7.1.14 | G_MCM2572299__46__1 and G_MCM2574640__46__1 | -
OXAMTC: Oxamate transcarbamoylase | Phosphate + Oxalureate → Oxamate + Carbamoyl phosphate | cytoplasm | 2.1.3.5 | G_MCM2572859__46__1 | -
CBMKr: Carbamate kinase | Ammonium + ATP + CO2 ⇌ 2 H+ + ADP + Carbamoyl phosphate | cytoplasm | 2.7.2.2 | G_MCM2572418__46__1 | -
ALLTN: Allantoinase | H2O + Allantoin → H+ + Allantoate | cytoplasm | 3.5.2.5 | G_MCM2571524__46__1 | -
ALLTAMH2: Allantoate amidinohydrolase | 2 H+ + H2O + Allantoate → Ammonium + S-ureidoglycine + CO2 | cytoplasm | - | G_MCM2573505__46__1 | -
UGCIAMH: Ureidoglycine aminohydrolase | H2O + S-ureidoglycine → Ammonium + (-)-Ureidoglycolate | cytoplasm | - | - | -
UGLYCH: Ureidoglycolate hydrolase | 2 H+ + H2O + (-)-Ureidoglycolate → Glyoxylate + 2 Ammonium + CO2 | cytoplasm | 3.5.3.19, 3.5.1.116 | - | -
CYNTAH: Cyanate aminohydrolase | 3 H+ + Cyanate + Bicarbonate → Ammonium + 2 CO2 | cytoplasm | 4.2.1.104 | G_MCM2575474__46__1 | -

Genes: G_MCM2574904__46__1, G_MCM2574511__46__1, G_MCM2572679__46__1, G_MCM2572678__46__1, G_MCM2574510__46__1, G_MCM2570445__46__1, G_MCM2575462__46__1, G_MCM2570446__46__1, G_MCM2572299__46__1, G_MCM2574640__46__1, G_MCM2572859__46__1, G_MCM2570298__46__1, G_MCM2570297__46__1, G_MCM2571524__46__1, G_MCM2572418__46__1, G_MCM2573505__46__1, G_MCM2575474__46__1, G_MCM2570296__46__1